KBase model GCF_001021025.1: Pentose phosphate pathway
Organism: Corynebacterium epidermidicanis
12 reactions and 14 genes.
The model file names no subsystems; reactions are grouped by the subsystem or pathway that their identifiers have in BiGG, VMH, KEGG or MetaCyc, so a group may be only a fragment of its pathway.

reaction | equation | compartment | EC | gene rule | PMID
rxn00772_c0: ATP:D-ribose 5-phosphotransferase | ATP + D-Ribose <=> ADP + H+ + ribose-5-phosphate | cytosol | 2.7.1.15 | CEPID_RS02400 | -
rxn00777_c0: D-ribose-5-phosphate aldose-ketose-isomerase | ribose-5-phosphate <=> D-Ribulose5-phosphate | cytosol | 5.3.1.6 | CEPID_RS09465 | -
rxn01116_c0: D-Ribulose-5-phosphate 3-epimerase | D-Ribulose5-phosphate <=> D-Xylulose5-phosphate | cytosol | 5.1.3.1 | CEPID_RS06565 | -
rxn01200_c0: Sedoheptulose-7-phosphate:D-glyceraldehyde-3-phosphate glycolaldehyde transferase | Glyceraldehyde3-phosphate + Sedoheptulose7-phosphate <=> ribose-5-phosphate + D-Xylulose5-phosphate | cytosol | 2.2.1.1 | CEPID_RS06475 or CEPID_RS06005 or CEPID_RS06010 | -
rxn00770_c0: ATP:D-ribose-5-phosphate diphosphotransferase | ATP + ribose-5-phosphate <=> AMP + H+ + PRPP | cytosol | 2.7.6.1 | CEPID_RS04080 | -
rxn00784_c0: 2-deoxy-D-ribose-5-phosphate acetaldehyde-lyase (D-glyceraldehyde-3-phosphate-forming) | deoxyribose-5-phosphate <=> Acetaldehyde + Glyceraldehyde3-phosphate | cytosol | 4.1.2.4 | CEPID_RS10840 and CEPID_RS02385 | -
rxn01333_c0: sedoheptulose-7-phosphate:D-glyceraldehyde-3-phosphate glyceronetransferase | Glyceraldehyde3-phosphate + Sedoheptulose7-phosphate <=> D-fructose-6-phosphate + D-Erythrose4-phosphate | cytosol | 2.2.1.2 | CEPID_RS06480 | -
rxn01987_c0: Deoxyribokinase | ADP + H+ + deoxyribose-5-phosphate <=> ATP + Thyminose | cytosol | 2.7.1.15 | CEPID_RS02400 | -
rxn01275_c0: ATP:D-Gluconate 6-phosphotransferase | ATP + GLCN <=> ADP + H+ + 6-Phospho-D-gluconate | cytosol | 2.7.1.12 | CEPID_RS11160 | -
rxn01115_c0: 6-Phospho-D-gluconate:NADP+ 2-oxidoreductase (decarboxylating) | NADP + 6-Phospho-D-gluconate => NADPH + CO2 + D-Ribulose5-phosphate | cytosol | 1.1.1.351, 1.1.1.44 | CEPID_RS05950 | -
rxn01975_c0: beta-D-Glucose-6-phosphate:NADP+ 1-oxoreductase | NADP + beta-D-Glucose 6-phosphate <=> NADPH + H+ + 6-phospho-D-glucono-1-5-lactone | cytosol | 1.1.1.49 | CEPID_RS06485 | -
rxn01476_c0: 6-Phospho-D-glucono-1,5-lactone lactonohydrolase | H2O + 6-phospho-D-glucono-1-5-lactone => H+ + 6-Phospho-D-gluconate | cytosol | 3.1.1.31 | CEPID_RS06495 | -

Genes: CEPID_RS09465, CEPID_RS02400, CEPID_RS06565, CEPID_RS06495, CEPID_RS06480, CEPID_RS10840, CEPID_RS02385, CEPID_RS04080, CEPID_RS05950, CEPID_RS06475, CEPID_RS06005, CEPID_RS06010, CEPID_RS11160, CEPID_RS06485